Hyaluronan metabolism in Homo sapiens
Subsystem of Recon3D_consistent (saracardoso/Metabolic_Models), a genome-scale metabolic model of Homo sapiens. It holds 5 reactions and 7 genes.
The model file names no subsystems; reactions are grouped by the subsystem or pathway that their identifiers have in BiGG, VMH, KEGG or MetaCyc, so a group may be only a fragment of its pathway.

1. Beta-glucuronidase, lysosomal
   H2O + Hyaluronan → D-Glucuronate + Hyaluronan degradation product 1  (lysosome)
   Genes: GUSB or HYAL3

2. Beta-N-acetylhexosaminidase, lysosomal
   H2O + Hyaluronan degradation product 1 → N-Acetyl-D-glucosamine + Hyaluronan biosynthesis, precursor 1  (lysosome)
   Genes: (HEXA and HEXB) or HEXA or HEXB

3. Beta-glucuronidase, lysosomal
   2 H2O + Hyaluronan biosynthesis, precursor 1 → N-Acetyl-D-glucosamine + D-Glucuronate  (lysosome)
   Genes: GUSB

4. Hyaluronan synthase
   UDP-N-acetyl-D-glucosamine [cytosol] + UDP-D-glucuronate [cytosol] → 2 H+ [cytosol] + Hyaluronan biosynthesis, precursor 1 [extracellular space] + 2 UDP [cytosol]
   Genes: HAS3 or HAS1 or HAS3 or HAS2

5. Hyaluronan synthase
   Hyaluronan biosynthesis, precursor 1 [extracellular space] + UDP-N-acetyl-D-glucosamine [cytosol] + UDP-D-glucuronate [cytosol] → 2 H+ [cytosol] + Hyaluronan [extracellular space] + 2 UDP [cytosol]
   Genes: HAS3 or HAS1 or HAS3 or HAS2